A KEGG organism pathway
Organism: Mycobacterium sp. MS1601 (Prokaryotes > Bacteria > Actinomycetota > Mycobacterium)
Genes are placed on KEGG's reference pathway by orthology. The organism may not use every step.
Only part of this genome's gene assignments is listed here.

Reaction sequence 1:
(1) Glycerone phosphate <=> D-Glyceraldehyde 3-phosphate. D-Glyceraldehyde 3-phosphate <=> Glycerone phosphate (R01015, EC 5.3.1.1). Catalysed by triosephosphate isomerase (TIM): BVC93_28510.
(2) D-Glyceraldehyde 3-phosphate <=> 3-Phospho-D-glyceroyl phosphate. D-Glyceraldehyde 3-phosphate + Orthophosphate + NAD+ <=> 3-Phospho-D-glyceroyl phosphate + NADH + H+ (R01061, EC 1.2.1.12). Catalysed by glyceraldehyde 3-phosphate dehydrogenase (phosphorylating): BVC93_28520.
(3) 3-Phospho-D-glyceroyl phosphate <=> 3-Phospho-D-glycerate. ATP + 3-Phospho-D-glycerate <=> ADP + 3-Phospho-D-glyceroyl phosphate (R01512, EC 2.7.2.3). Catalysed by phosphoglycerate kinase: BVC93_28515.
(4) 3-Phospho-D-glycerate <=> 2-Phospho-D-glycerate. 2-Phospho-D-glycerate <=> 3-Phospho-D-glycerate (R01518, EC 5.4.2.11). Catalysed by 2,3-bisphosphoglycerate-dependent phosphoglycerate mutase: BVC93_05670.
(5) 2-Phospho-D-glycerate <=> Phosphoenolpyruvate. 2-Phospho-D-glycerate <=> Phosphoenolpyruvate + H2O (R00658, EC 4.2.1.11). Catalysed by enolase 1/2/3: BVC93_17245.
(6) Phosphoenolpyruvate => Pyruvate. ATP + Pyruvate <=> ADP + Phosphoenolpyruvate (R00200, EC 2.7.1.40). Catalysed by pyruvate kinase: BVC93_27865.

Reaction sequence 2:
(1) L-Aspartate => 4-Phospho-L-aspartate. ATP + L-Aspartate <=> ADP + 4-Phospho-L-aspartate (R00480, EC 2.7.2.4). Catalysed by aspartate kinase: BVC93_10445.
(2) 4-Phospho-L-aspartate => L-Aspartate 4-semialdehyde. L-Aspartate 4-semialdehyde + Orthophosphate + NADP+ <=> 4-Phospho-L-aspartate + NADPH + H+ (R02291, EC 1.2.1.11). Catalysed by aspartate-semialdehyde dehydrogenase: BVC93_10440.
(3) L-Aspartate 4-semialdehyde => L-Homoserine. L-Homoserine + NAD+ <=> L-Aspartate 4-semialdehyde + NADH + H+ (R01773, EC 1.1.1.3). Catalysed by homoserine dehydrogenase: BVC93_19545. Alternatively: L-Homoserine + NADP+ <=> L-Aspartate 4-semialdehyde + NADPH + H+ (R01775, EC 1.1.1.3). Catalysed by homoserine dehydrogenase: BVC93_19545.
(4) L-Homoserine => O-Phospho-L-homoserine. ATP + L-Homoserine <=> ADP + O-Phospho-L-homoserine (R01771, EC 2.7.1.39). Catalysed by homoserine kinase: BVC93_19555.
(5) O-Phospho-L-homoserine => L-Threonine. O-Phospho-L-homoserine + H2O <=> L-Threonine + Orthophosphate (R01466, EC 4.2.3.1). Catalysed by threonine synthase: BVC93_19550.

Reaction sequence 3:
(1) D-Fructose 6-phosphate + D-Glyceraldehyde 3-phosphate <=> D-Erythrose 4-phosphate + D-Xylulose 5-phosphate (R01067, EC 2.2.1.1). Catalysed by transketolase: BVC93_25795, BVC93_28425.
(2) D-Erythrose 4-phosphate + D-Fructose 6-phosphate <=> Sedoheptulose 7-phosphate + D-Glyceraldehyde 3-phosphate. Sedoheptulose 7-phosphate + D-Glyceraldehyde 3-phosphate <=> D-Erythrose 4-phosphate + D-Fructose 6-phosphate (R08575, EC 2.2.1.2). Catalysed by transaldolase: BVC93_28430.
(3) Sedoheptulose 7-phosphate + D-Glyceraldehyde 3-phosphate <=> D-Ribose 5-phosphate + D-Xylulose 5-phosphate (R01641, EC 2.2.1.1). Catalysed by transketolase: BVC93_25795, BVC93_28425.
(4) D-Xylulose 5-phosphate <=> D-Ribulose 5-phosphate. D-Ribulose 5-phosphate <=> D-Xylulose 5-phosphate (R01529, EC 5.1.3.1). Catalysed by ribulose-phosphate 3-epimerase: BVC93_08055, BVC93_25800, BVC93_28640.
(5) D-Ribulose 5-phosphate <=> D-Ribose 5-phosphate. D-Ribose 5-phosphate <=> D-Ribulose 5-phosphate (R01056, EC 5.3.1.6). Catalysed by ribose 5-phosphate isomerase B: BVC93_20645, BVC93_27770.

Reaction sequence 4:
(1) D-Ribulose 5-phosphate + Formaldehyde <=> D-arabino-Hex-3-ulose 6-phosphate (R05338, EC 4.1.2.43). Catalysed by 3-hexulose-6-phosphate synthase: BVC93_00500.
(2) D-arabino-Hex-3-ulose 6-phosphate <=> D-Fructose 6-phosphate (R05339, EC 5.3.1.27). Catalysed by 6-phospho-3-hexuloisomerase: BVC93_00495, BVC93_26470.
(3) D-Fructose 6-phosphate <=> D-Fructose 1,6-bisphosphate. ATP + D-Fructose 6-phosphate <=> ADP + D-Fructose 1,6-bisphosphate (R00756, EC 2.7.1.11). Catalysed by ATP-dependent phosphofructokinase / diphosphate-dependent phosphofructokinase: BVC93_00155.
(4) D-Fructose 1,6-bisphosphate <=> D-Glyceraldehyde 3-phosphate. D-Fructose 1,6-bisphosphate <=> Glycerone phosphate + D-Glyceraldehyde 3-phosphate (R01068, EC 4.1.2.13). Catalysed by fructose-bisphosphate aldolase, class I: BVC93_25815; fructose-bisphosphate aldolase, class II: BVC93_10960, BVC93_16690, BVC93_23885.

Reaction sequence 5:
(1) 3-Phospho-D-glycerate <=> 3-Phosphonooxypyruvate. 3-Phospho-D-glycerate + NAD+ <=> 3-Phosphonooxypyruvate + NADH + H+ (R01513, EC 1.1.1.95). Catalysed by D-3-phosphoglycerate dehydrogenase / 2-oxoglutarate reductase: BVC93_00070.
(2) 3-Phosphonooxypyruvate <=> O-Phospho-L-serine. O-Phospho-L-serine + 2-Oxoglutarate <=> 3-Phosphonooxypyruvate + L-Glutamate (R04173, EC 2.6.1.52). Catalysed by phosphoserine aminotransferase: BVC93_07515.
(3) O-Phospho-L-serine => L-Serine. O-Phospho-L-serine + H2O <=> L-Serine + Orthophosphate (R00582, EC 3.1.3.3). Catalysed by phosphoserine phosphatase: BVC93_00380; phosphoserine phosphatase: BVC93_02595.

Reaction sequence 6 (genes listed for only part of it):
(1) L-Threonine => 2-Oxobutanoate. L-Threonine <=> 2-Oxobutanoate + Ammonia (R00996, EC 4.3.1.19). Catalysed by threonine dehydratase: BVC93_10670, BVC93_14345, BVC93_28065.
(2) 2-Oxobutanoate => (S)-2-Aceto-2-hydroxybutanoate. Pyruvate + 2-Oxobutanoate <=> (S)-2-Aceto-2-hydroxybutanoate + CO2 (R08648, EC 2.2.1.6). Catalysed by acetolactate synthase I/II/III large subunit: BVC93_19865.
(3) (S)-2-Aceto-2-hydroxybutanoate => (R)-3-Hydroxy-3-methyl-2-oxopentanoate. Reaction R05069.
(4) (R)-3-Hydroxy-3-methyl-2-oxopentanoate => (R)-2,3-Dihydroxy-3-methylpentanoate. Reaction R05068.
(5) (R)-2,3-Dihydroxy-3-methylpentanoate => (S)-3-Methyl-2-oxopentanoic acid. Reaction R05070.
(6) (S)-3-Methyl-2-oxopentanoic acid <=> L-Isoleucine. L-Isoleucine + 2-Oxoglutarate <=> (S)-3-Methyl-2-oxopentanoic acid + L-Glutamate (R02199, EC 2.6.1.42). Catalysed by branched-chain amino acid aminotransferase: BVC93_20140, BVC93_23055.

Reaction sequence 7:
(1) Carbamoyl phosphate + L-Ornithine => L-Citrulline. Carbamoyl phosphate + L-Ornithine <=> Orthophosphate + L-Citrulline (R01398, EC 2.1.3.3). Catalysed by ornithine carbamoyltransferase: BVC93_25210.
(2) L-Citrulline + L-Aspartate => N-(L-Arginino)succinate. ATP + L-Citrulline + L-Aspartate <=> AMP + Diphosphate + N-(L-Arginino)succinate (R01954, EC 6.3.4.5). Catalysed by argininosuccinate synthase: BVC93_25220.
(3) N-(L-Arginino)succinate => L-Arginine + Fumarate. N-(L-Arginino)succinate <=> Fumarate + L-Arginine (R01086, EC 4.3.2.1). Catalysed by argininosuccinate lyase: BVC93_25225.

Reaction sequence 8:
(1) L-Serine + L-Homocysteine => L-Cystathionine. L-Serine + L-Homocysteine <=> L-Cystathionine + H2O (R01290, EC 4.2.1.22). Catalysed by cystathionine beta-synthase: BVC93_17720.
(2) L-Cystathionine => L-Cysteine. L-Cystathionine + H2O <=> L-Cysteine + Ammonia + 2-Oxobutanoate (R01001, EC 4.4.1.1). Catalysed by cystathionine gamma-lyase: BVC93_30665.

Reaction sequence 9 (genes listed for only part of it):
(1) L-Aspartate => 4-Phospho-L-aspartate. Reaction R00480 (BVC93_10445), as in step 1 of reaction sequence 2.
(2) 4-Phospho-L-aspartate => L-Aspartate 4-semialdehyde. Reaction R02291 (BVC93_10440), as in step 2 of reaction sequence 2.
(3) L-Aspartate 4-semialdehyde => L-Homoserine. Reaction R01773 (BVC93_19545), as in step 3 of reaction sequence 2. Alternatively: Reaction R01775 (BVC93_19545), as in step 3 of reaction sequence 2.
(4) L-Homoserine => O-Succinyl-L-homoserine. Succinyl-CoA + L-Homoserine <=> CoA + O-Succinyl-L-homoserine (R01777, EC 2.3.1.46). Catalysed by homoserine O-acetyltransferase/O-succinyltransferase: BVC93_03025.
(5) O-Succinyl-L-homoserine => L-Cystathionine. O-Succinyl-L-homoserine + L-Cysteine <=> L-Cystathionine + Succinate (R03260, EC 2.5.1.48). Catalysed by cystathionine gamma-synthase: BVC93_17735.
(6) From the product of step 3: L-Homoserine => O-Phospho-L-homoserine. Reaction R01771 (BVC93_19555), as in step 4 of reaction sequence 2.
(7) O-Phospho-L-homoserine => L-Cystathionine. Reaction R13363.
(8) L-Cystathionine => L-Homocysteine. L-Cystathionine + H2O <=> L-Homocysteine + Ammonia + Pyruvate (R01286, EC 4.4.1.13). Catalysed by cysteine-S-conjugate beta-lyase: BVC93_14505.
(9) L-Homocysteine => L-Methionine. Reaction R00946 or R04405.

Reaction sequence 10 (genes listed for only part of it):
(1) L-Glutamate => N-Acetyl-L-glutamate. Acetyl-CoA + L-Glutamate <=> CoA + N-Acetyl-L-glutamate (R00259, EC 2.3.1.1). Catalysed by amino-acid N-acetyltransferase: BVC93_29840; glutamate N-acetyltransferase / amino-acid N-acetyltransferase: BVC93_25195; N-acetylglutamate synthase: BVC93_06040.
(2) N-Acetyl-L-glutamate => N-Acetyl-L-glutamate 5-phosphate. ATP + N-Acetyl-L-glutamate <=> ADP + N-Acetyl-L-glutamate 5-phosphate (R02649, EC 2.7.2.8). Catalysed by acetylglutamate kinase: BVC93_25200.
(3) N-Acetyl-L-glutamate 5-phosphate => N-Acetyl-L-glutamate 5-semialdehyde. N-Acetyl-L-glutamate 5-semialdehyde + Orthophosphate + NADP+ <=> N-Acetyl-L-glutamate 5-phosphate + NADPH + H+ (R03443, EC 1.2.1.38). Catalysed by N-acetyl-gamma-glutamyl-phosphate reductase: BVC93_25190.
(4) N-Acetyl-L-glutamate 5-semialdehyde => N-Acetylornithine. Reaction R02283.
(5) N-Acetylornithine + Carbamoyl phosphate => N-Acetyl-L-citrulline. Reaction R07245.
(6) N-Acetyl-L-citrulline => L-Citrulline. N-Acetyl-L-citrulline + H2O <=> Acetate + L-Citrulline (R09107, EC 3.5.1.16). Catalysed by acetylornithine deacetylase: BVC93_04900.
(7) L-Citrulline + L-Aspartate => N-(L-Arginino)succinate. Reaction R01954 (BVC93_25220), as in step 2 of reaction sequence 7.
(8) N-(L-Arginino)succinate => L-Arginine + Fumarate. Reaction R01086 (BVC93_25225), as in step 3 of reaction sequence 7.

Reaction sequence 11 (genes listed for only part of it):
(1) L-Glutamate => N-Acetyl-L-glutamate. Reaction R00259 (BVC93_29840, BVC93_25195, BVC93_06040), as in step 1 of reaction sequence 10.
(2) N-Acetyl-L-glutamate => N-Acetyl-L-glutamate 5-phosphate. Reaction R02649 (BVC93_25200), as in step 2 of reaction sequence 10.
(3) N-Acetyl-L-glutamate 5-phosphate => N-Acetyl-L-glutamate 5-semialdehyde. Reaction R03443 (BVC93_25190), as in step 3 of reaction sequence 10.
(4) N-Acetyl-L-glutamate 5-semialdehyde => N-Acetylornithine. Reaction R02283.
(5) N-Acetylornithine => L-Ornithine. N-Acetylornithine + H2O <=> Acetate + L-Ornithine (R00669, EC 3.5.1.16). Catalysed by acetylornithine deacetylase: BVC93_04900. Alternatively: N-Acetylornithine + L-Glutamate <=> L-Ornithine + N-Acetyl-L-glutamate (R02282, EC 2.3.1.35). Catalysed by glutamate N-acetyltransferase / amino-acid N-acetyltransferase: BVC93_25195.

Reaction sequence 12 (genes listed for only part of it):
(1) L-Aspartate => 4-Phospho-L-aspartate. Reaction R00480 (BVC93_10445), as in step 1 of reaction sequence 2.
(2) 4-Phospho-L-aspartate => L-Aspartate 4-semialdehyde. Reaction R02291 (BVC93_10440), as in step 2 of reaction sequence 2.
(3) L-Aspartate 4-semialdehyde => (2S,4S)-4-Hydroxy-2,3,4,5-tetrahydrodipicolinate. Reaction R10147.
(4) (2S,4S)-4-Hydroxy-2,3,4,5-tetrahydrodipicolinate => 2,3,4,5-Tetrahydrodipicolinate. Reaction R04198 or R04199.
(5) 2,3,4,5-Tetrahydrodipicolinate => LL-2,6-Diaminoheptanedioate. Reaction R07613.
(6) LL-2,6-Diaminoheptanedioate <=> meso-2,6-Diaminoheptanedioate (R02735, EC 5.1.1.7). Catalysed by diaminopimelate epimerase: BVC93_29720.
(7) meso-2,6-Diaminoheptanedioate => L-Lysine. meso-2,6-Diaminoheptanedioate <=> L-Lysine + CO2 (R00451, EC 4.1.1.20). Catalysed by diaminopimelate decarboxylase: BVC93_17185, BVC93_21475.

Reaction sequence 13 (genes listed for only part of it):
(1) Oxaloacetate + Acetyl-CoA => Citrate. Citrate + CoA <=> Acetyl-CoA + H2O + Oxaloacetate (R00351, EC 2.3.3.1, 2.3.3.5). Catalysed by citrate synthase: BVC93_07460, BVC93_07485; 2-methylcitrate synthase: BVC93_00960.
(2) Citrate => Isocitrate. Reaction R01325 then R01900 or R01324.
(3) Isocitrate => 2-Oxoglutarate. Isocitrate + NADP+ <=> Oxalosuccinate + NADPH + H+ (R01899, EC 1.1.1.42). Catalysed by isocitrate dehydrogenase: BVC93_25690. Then: Oxalosuccinate <=> 2-Oxoglutarate + CO2 (R00268, EC 1.1.1.42). Catalysed by isocitrate dehydrogenase: BVC93_25690. Alternatively: Isocitrate + NADP+ <=> 2-Oxoglutarate + CO2 + NADPH + H+ (R00267, EC 1.1.1.42). Catalysed by isocitrate dehydrogenase: BVC93_25690.

Further reactions:
  Pyruvate => (S)-2-Acetolactate. (S)-2-Acetolactate + CO2 <=> 2 Pyruvate (R00226, EC 2.2.1.6). Catalysed by acetolactate synthase I/II/III large subunit: BVC93_19865.
  3-Methyl-2-oxobutanoic acid <=> L-Valine. L-Valine + 2-Oxoglutarate <=> 3-Methyl-2-oxobutanoic acid + L-Glutamate (R01214, EC 2.6.1.42). Catalysed by branched-chain amino acid aminotransferase: BVC93_20140, BVC93_23055.
  Indoleglycerol phosphate => L-Tryptophan. L-Serine + Indoleglycerol phosphate <=> L-Tryptophan + D-Glyceraldehyde 3-phosphate + H2O (R02722, EC 4.2.1.20). Catalysed by tryptophan synthase alpha chain: BVC93_27900; tryptophan synthase beta chain: BVC93_27905; tryptophan synthase beta chain: BVC93_21050.
  D-erythro-3-Methylmalate => 2-Oxobutanoate. 2-Oxobutanoate + CO2 + NADH + H+ <=> D-erythro-3-Methylmalate + NAD+ (R00994, EC 1.1.1.85). Catalysed by 3-isopropylmalate dehydrogenase: BVC93_00065.
  Phenylpyruvate => L-Phenylalanine. L-Phenylalanine + 2-Oxoglutarate <=> Phenylpyruvate + L-Glutamate (R00694, EC 2.6.1.1, 2.6.1.9). Catalysed by aspartate aminotransferase: BVC93_09340; histidinol-phosphate aminotransferase: BVC93_10885, BVC93_27960.
  Prephenate => 3-(4-Hydroxyphenyl)pyruvate. Prephenate + NAD+ <=> 3-(4-Hydroxyphenyl)pyruvate + CO2 + NADH + H+ (R01728, EC 1.3.1.12). Catalysed by prephenate dehydrogenase: BVC93_10710.
  3-(4-Hydroxyphenyl)pyruvate => L-Tyrosine. L-Tyrosine + 2-Oxoglutarate <=> 3-(4-Hydroxyphenyl)pyruvate + L-Glutamate (R00734, EC 2.6.1.1, 2.6.1.9). Catalysed by aspartate aminotransferase: BVC93_09340; histidinol-phosphate aminotransferase: BVC93_10885, BVC93_27960.
  O-Acetyl-L-serine + Hydrogen sulfide => L-Cysteine. O-Acetyl-L-serine + Hydrogen sulfide <=> L-Cysteine + Acetate (R00897, EC 2.5.1.47). Catalysed by cysteine synthase: BVC93_09970.
  D-Ribose 5-phosphate => 5-Phospho-alpha-D-ribose 1-diphosphate. ATP + D-Ribose 5-phosphate <=> AMP + 5-Phospho-alpha-D-ribose 1-diphosphate (R01049, EC 2.7.6.1). Catalysed by ribose-phosphate pyrophosphokinase: BVC93_17165.
  5-Phospho-alpha-D-ribose 1-diphosphate => 1-(5-Phospho-D-ribosyl)-ATP. 1-(5-Phospho-D-ribosyl)-ATP + Diphosphate <=> ATP + 5-Phospho-alpha-D-ribose 1-diphosphate (R01071, EC 2.4.2.17). Catalysed by ATP phosphoribosyltransferase: BVC93_23810.
  1-(5-Phospho-D-ribosyl)-ATP => Phosphoribosyl-AMP. 1-(5-Phospho-D-ribosyl)-ATP + H2O <=> Phosphoribosyl-AMP + Diphosphate (R04035, EC 3.6.1.31). Catalysed by phosphoribosyl-ATP pyrophosphohydrolase: BVC93_23805.
  3-(Imidazol-4-yl)-2-oxopropyl phosphate => L-Histidinol phosphate. L-Histidinol phosphate + 2-Oxoglutarate <=> 3-(Imidazol-4-yl)-2-oxopropyl phosphate + L-Glutamate (R03243, EC 2.6.1.9). Catalysed by histidinol-phosphate aminotransferase: BVC93_10885, BVC93_27960.
  L-Histidinol phosphate => L-Histidinol. L-Histidinol phosphate + H2O <=> L-Histidinol + Orthophosphate (R03013, EC 3.1.3.15). Catalysed by histidinol-phosphatase (PHP family): BVC93_13710.
  Pyruvate => Oxaloacetate. ATP + Pyruvate + HCO3- <=> ADP + Orthophosphate + Oxaloacetate (R00344, EC 6.4.1.1). Catalysed by pyruvate carboxylase: BVC93_30585.
  3-Methyl-2-oxobutanoic acid => alpha-Isopropylmalate. alpha-Isopropylmalate + CoA <=> Acetyl-CoA + 3-Methyl-2-oxobutanoic acid + H2O (R01213, EC 2.3.3.13). Catalysed by 2-isopropylmalate synthase: BVC93_10465.
  (2R,3S)-3-Isopropylmalate => 4-Methyl-2-oxopentanoate. (2R,3S)-3-Isopropylmalate + NAD+ <=> 4-Methyl-2-oxopentanoate + CO2 + NADH + H+ (R10052, EC 1.1.1.85). Catalysed by 3-isopropylmalate dehydrogenase: BVC93_00065.
  L-Aspartate <=> Oxaloacetate. L-Aspartate + 2-Oxoglutarate <=> Oxaloacetate + L-Glutamate (R00355, EC 2.6.1.1). Catalysed by aspartate aminotransferase: BVC93_09340.
  L-Glutamate => L-Glutamine. ATP + L-Glutamate + Ammonia <=> ADP + Orthophosphate + L-Glutamine (R00253, EC 6.3.1.2). Catalysed by glutamine synthetase: BVC93_03965, BVC93_14015, BVC93_20745, BVC93_20895, BVC93_22265, BVC93_22270, BVC93_22965, BVC93_22995, BVC93_26655, BVC93_27290, BVC93_30185.
  L-Glutamine => L-Glutamate. 2 L-Glutamate + NADP+ <=> L-Glutamine + 2-Oxoglutarate + NADPH + H+ (R00114, EC 1.4.1.13). Catalysed by glutamate synthase (NADPH) large chain: BVC93_11375; glutamate synthase (NADPH) small chain: gltD (BVC93_11370), gltD (BVC93_27870).
  L-Threonine <=> Glycine. L-Threonine <=> Glycine + Acetaldehyde (R00751, EC 4.1.2.48). Catalysed by threonine aldolase: BVC93_21715.
  Glycine <=> L-Serine. 5,10-Methylenetetrahydrofolate + Glycine + H2O <=> Tetrahydrofolate + L-Serine (R00945, EC 2.1.2.1). Catalysed by glycine hydroxymethyltransferase: BVC93_17795.
  L-Serine => Pyruvate. L-Serine <=> Pyruvate + Ammonia (R00220, EC 4.3.1.17, 4.3.1.19). Catalysed by L-serine dehydratase: BVC93_13575, BVC93_19080; threonine dehydratase: BVC93_10670, BVC93_14345, BVC93_28065.
  2-Oxoglutarate <=> L-Glutamate. L-Alanine + 2-Oxoglutarate <=> Pyruvate + L-Glutamate (R00258, EC 2.6.1.2). Catalysed by alanine-synthesizing transaminase: BVC93_16125.
  O-Phospho-L-serine => L-Cysteine. O-Phospho-L-serine + Hydrogen sulfide <=> L-Cysteine + Orthophosphate (R07274, EC 2.5.1.47). Catalysed by cysteine synthase: BVC93_09970.
  L-Leucine <=> 4-Methyl-2-oxopentanoate. L-Leucine + 2-Oxoglutarate <=> 4-Methyl-2-oxopentanoate + L-Glutamate (R01090, EC 2.6.1.42). Catalysed by branched-chain amino acid aminotransferase: BVC93_20140, BVC93_23055.

This pathway is Biosynthesis of amino acids - Mycobacterium sp. MS1601.
KEGG pathway myw01230
Class: Pathway map

Modules complete in this genome:
  Valine/isoleucine biosynthesis, pyruvate => valine / 2-oxobutanoate => isoleucine (M00019)
  Serine biosynthesis, glycerate-3P => serine (M00020)
  Histidine biosynthesis, PRPP => histidine (M00026)
  Cysteine biosynthesis, homocysteine + serine => cysteine (M00338)
  Formaldehyde assimilation, ribulose monophosphate pathway (M00345)
  Glycolysis, core module involving three-carbon compounds (M00002)
  PRPP biosynthesis, ribose-5P => PRPP (M00005)
  Pentose phosphate pathway, non-oxidative phase, fructose-6P => ribose-5P (M00007)
  Threonine biosynthesis, aspartate => homoserine => threonine (M00018)
  Isoleucine biosynthesis, threonine => 2-oxobutanoate => isoleucine (M00570)
  Leucine biosynthesis, 2-oxoisovalerate => 2-oxoisocaproate (M00432)
  Arginine biosynthesis, ornithine => arginine (M00844)
